AGORA 1.03 Actinobacillus pleuropneumoniae L20: Methane metabolism
Organism: Actinobacillus pleuropneumoniae L20
3 reactions and 2 genes.

1. 6-phospho-3-hexuloisomerase (6P3HXI)
   D-arabino-6-Phospho-hex-3-ulose ⇌ D-Fructose 6-phosphate  (cytosol)
   Genes: g.1403.peg.1897

2. formaldehyde dehydrogenase (FALDH2), EC 1.1.1, 1.1.1.284
   hydroxymethylglutathione + Nicotinamide adenine dinucleotide ⇌ S-formylglutathionate(1-) + proton + Nicotinamide adenine dinucleotide - reduced  (cytosol)
   Genes: g.1403.peg.839

3. S-(hydroxymethyl)glutathione:NADP+ oxidoreductase (SHMGTyOX)
   S-(hydroxymethyl)glutathione(1-) + Nicotinamide adenine dinucleotide phosphate ⇌ S-formylglutathionate(1-) + proton + Nicotinamide adenine dinucleotide phosphate - reduced  (cytosol)
   Genes: g.1403.peg.839